Reactions with no subsystem in butyrate-producing bacterium SS3/4 - [Clostridium] sp. CAG:81 (metagenomic species pangenome msp_0898) (part 1 of 2)
Subsystem of Gut microbiome atlas model msp_0898, a genome-scale metabolic model of butyrate-producing bacterium SS3/4 - [Clostridium] sp. CAG:81 (metagenomic species pangenome msp_0898). It holds 405 reactions.

1. CoA:NAD+ oxidoreductase (rxn00067), EC 1.8.1.14
   NADH + H+ + CoA-disulfide => NAD + 2 CoA  (cytosol)

2. Triphosphate phosphohydrolase (rxn00106), EC 3.6.1.25, 3.6.1.1
   Phosphate + PPi => H2O + Triphosphate  (cytosol)

3. ATP:polyphosphate phosphotransferase (rxn00104), EC 2.7.4.1
   ADP + H+ + Triphosphate => ATP + PPi  (cytosol)

4. adenylate kinase (Inorganic triphosphate) (rxn10052), EC 2.7.4.3
   AMP + H+ + Triphosphate <=> ADP + PPi  (cytosol)

5. S-Adenosyl-L-homocysteine aminohydrolase (rxn00142), EC 3.5.4.28
   NH3 + S-Inosyl-L-homocysteine => H2O + S-Adenosyl-homocysteine + H+  (cytosol)

6. S-Adenosyl-L-methionine:uroporphyrin-III C-methyltransferase (rxn02776), EC 2.1.1.107
   2 S-Adenosyl-L-methionine + 2 H+ + Uroporphyrin III <=> 2 S-Adenosyl-homocysteine + Sirohydrochlorin  (cytosol)

7. uroporphyrinogen methyltransferase (rxn09557), EC 2.1.1.107
   2 S-Adenosyl-L-methionine + UroporphyrinogenIII <=> 2 S-Adenosyl-homocysteine + 4 H+ + Sirohydrochlorin  (cytosol)

8. sirohydrochlorin ferrochelatase (rxn12221)
   Fe2+ + Sirohydrochlorin <=> 2 H+ + Siroheme  (cytosol)

9. Biomass_Bacteria
   54.613 H2O + 59.98 ATP + 0.001787 NAD + 4.5e-05 NADH + 0.000335 NADPH + 0.000112 NADP + 0.000168 CoA + 0.01128 NH3 + 0.000223 FAD + 0.000223 Pyridoxal phosphate + 0.000223 S-Adenosyl-L-methionine + 0.000279 Acetyl-CoA + 0.2557 L-Glutamate + 0.000223 Heme + 0.003008 Mn2+ + 0.5953 Glycine + 0.003008 Zn2+ + 0.4991 L-Alanine + 0.2091 GTP + 0.3334 L-Lysine + 0.2342 L-Aspartate + 0.000223 GSH + 0.00376 Sulfate + 0.2874 L-Arginine + 0.1298 CTP + 0.2557 L-Glutamine + 0.2097 L-Serine + 0.000223 TPP + 0.003008 Cu2+ + 0.1493 L-Methionine + 0.1401 UTP + 0.004512 Ca2+ + 0.05523 L-Tryptophan + 0.18 L-Phenylalanine + 0.134 L-Tyrosine + 3.1e-05 Malonyl-CoA + 9.8e-05 Succinyl-CoA + 0.08899 L-Cysteine + 0.000223 Tetrahydrofolate + 0.004512 Cl- + 0.4378 L-Leucine + 0.02481 dATP + 0.03327 Putrescine + 0.0921 L-Histidine + 0.000223 5-10-Methylenetetrahydrofolate + 0.2148 L-Proline + 0.2342 L-Asparagine + 0.003008 Co2+ + 0.4119 L-Valine + 0.2465 L-Threonine + 0.000223 10-Formyltetrahydrofolate + 0.000223 Chorismate + 0.000223 Riboflavin + 0.02561 dGTP + 0.007519 Mg + 0.006744 Spermidine + 0.2823 L-Isoleucine + 0.000223 5-Methyltetrahydrofolate + 0.02561 dCTP + 0.02481 TTP + 0.000223 Siroheme + 5.5e-05 Bactoprenyl diphosphate + 0.006767 Fe2+ + 0.006767 fe3 + 0.001345 two linked disacharide tripeptide murein units (uncrosslinked, middle of chain) + 0.000605 two disacharide linked murein units, tripeptide crosslinked tetrapeptide (A2pm->D-ala) (middle of chain) + 0.005381 two linked disacharide tetrapeptide murein units (uncrosslinked, middle of chain) + 0.005448 two disacharide linked murein units, tetrapeptide corsslinked tetrapeptide (A2pm->D-ala) (middle of chain) + 0.000673 three disacharide linked murein units (tetrapeptide crosslinked tetrapeptide (A2pm->D-ala) & tetrapeptide corsslinked tetrapeptide (A2pm->D-ala)) (middle of chain) => 59.81 ADP + 58.8062 Phosphate + 0.7498 PPi + 59.81 H+ + Biomass  (cytosol)

10. 2,3-Diaminopropionate ammonia-lyase (rxn00144), EC 4.3.1.15
   H2O + H+ + 2,3-Diaminopropionate => 2 NH3 + Pyruvate  (cytosol)

11. Cystathionine L-homocysteine-lyase (deaminating) (rxn00950), EC 4.4.1.8
   H2O + Cystathionine <=> NH3 + Pyruvate + Homocysteine  (cytosol)

12. 2-Acetolactate pyruvate-lyase (carboxylating) (rxn02185), EC 2.2.1.6
   TPP + ALCTT <=> Pyruvate + 2-Hydroxyethyl-ThPP  (cytosol)

13. rxn05938, EC 1.2.7.1
   CoA + Pyruvate + Oxidizedferredoxin => CO2 + Acetyl-CoA + H+ + Reducedferredoxin  (cytosol)

14. Acetyl-CoA:citrate CoA-transferase (rxn00972), EC 2.8.3.10
   Acetyl-CoA + Citrate <=> Acetate + (3S)-Citryl-CoA  (cytosol)

15. (E)-Glutaconate CoA-transferase (rxn02740), EC 2.8.3.12
   Acetyl-CoA + Glutaconic acid <=> Acetate + Glutaconyl-1-CoA  (cytosol)

16. O-Acetylhomoserine succinate-lyase (adding cysteine) (rxn03382), EC 2.5.1.48
   Selenocysteine + O-Acetylhomoserine <=> Acetate + H+ + Selenocystathionine  (cytosol)

17. Acetate:citrate-(pro-3S)-lyase(thiol-form) ligase (AMP-forming) (rxn06694), EC 6.2.1.22
   ATP + Acetate + H+ + Citrate (pro-3S)-lyase (thiol form) <=> PPi + AMP + Citrate (pro-3S)-lyase (acetyl form)  (cytosol)

18. Selenocystathionine Lysteine-lyase (deaminating) (rxn03374), EC 4.4.1.1
   H2O + Selenocystathionine <=> NH3 + 2-Oxobutyrate + Selenocysteine  (cytosol)

19. (S)-2-Aceto-2-hydroxybutanoate pyruvate-lyase (carboxylating) (rxn03194), EC 2.2.1.6
   2-Oxobutyrate + 2-Hydroxyethyl-ThPP => TPP + 2-Aceto-2-hydroxybutanoate  (cytosol)

20. D-xylulose-5-phosphate:thiamin diphosphate (rxn04676), EC 2.2.1.1, 2.2.1.3
   TPP + D-Xylulose5-phosphate <=> Glyceraldehyde3-phosphate + 2-(1,2-Dihydroxyethyl)-TPP  (cytosol)

21. D-Sedoheptulose-7-phosphate:thiamin diphosphate (rxn04678), EC 2.2.1.1
   TPP + Sedoheptulose7-phosphate <=> ribose-5-phosphate + 2-(1,2-Dihydroxyethyl)-TPP  (cytosol)

22. 2-oxobutanoate:ferredoxin 2-oxidoreductase (CoA-propionylating) (rxn05940), EC 1.2.7.1, 1.2.7.2
   CoA + 2-Oxobutyrate + Oxidizedferredoxin <=> CO2 + H+ + Propionyl-CoA + Reducedferredoxin  (cytosol)

23. Ferredoxin:NADP+ oxidoreductase (rxn05937), EC 1.18.1.2
   NADP + H+ + Reducedferredoxin <=> NADPH + Oxidizedferredoxin  (cytosol)

24. Reduced ferredoxin:H+ oxidoreductase (rxn05759), EC 1.12.7.2
   2 Oxidizedferredoxin + H2 => 2 H+ + 2 Reducedferredoxin  (cytosol)

25. 2-oxoglutarate synthase (rev) (rxn05939), EC 1.2.7.3
   CO2 + H+ + Succinyl-CoA + Reducedferredoxin <=> CoA + 2-Oxoglutarate + Oxidizedferredoxin  (cytosol)

26. 4-Hydroxy-L-glutamate:2-oxoglutarate aminotransferase (rxn02339), EC 2.6.1.23, 2.6.1.1
   2-Oxoglutarate + 4-Hydroxy-L-glutamate <=> L-Glutamate + 4-Hydroxy-2-oxoglutarate  (cytosol)

27. 10-Formyltetrahydrofolate:L-glutamate ligase (ADP-forming) (rxn01210), EC 6.3.2.12, 6.3.2.17
   ATP + L-Glutamate + 10-Formyltetrahydrofolate => ADP + Phosphate + H+ + 10-Formyl-THF-L-glutamate  (cytosol)

28. 10-Formyltetrahydrofolyl L-glutamate:L-glutamate gamma-ligase (rxn06882), EC 6.3.2.17
   ATP + L-Glutamate + 10-Formyl-THF-L-glutamate => ADP + Phosphate + H+ + 10-Formyl-THF-polyglutamate  (cytosol)

29. (5-Glutamyl)-peptide:amino-acid 5-glutamyltransferase (rxn02792), EC 2.3.2.2
   L-Glutamate + H+ + L-3-Cyanoalanine => H2O + CO2 + gamma-Glutamyl-3-aminopropiononitrile  (cytosol)

30. (5-Glutamyl)-peptide:amino-acid 5-glutamyltransferase (rxn06528), EC 2.3.2.2
   H2O + R-S-Glutathione <=> L-Glutamate + R-S-Alanylglycine  (cytosol)

31. D-Lysine:2-oxoglutarate aminotransferase (rxn11943), EC 2.6.1.21
   2-Oxoglutarate + D-Lysine <=> L-Glutamate + 2-Oxo-6-aminocaproate  (cytosol)

32. rxn11732, EC 1.1.1.95
   NADH + 2-Oxoglutarate + H+ => NAD + 2-Hydroxyglutarate  (cytosol)

33. Acetyl-CoA:chloramphenicol O3-acetyltransferase (rxn02199), EC 2.3.1.28
   Acetyl-CoA + Chloramphenicol => CoA + Chloramphenicol 3-acetate  (cytosol)

34. Acetyl-CoA:carbon-dioxide ligase (ADP-forming) (rxn06673), EC 6.4.1.2
   Acetyl-CoA + Carboxybiotin-carboxyl-carrier protein => Malonyl-CoA + Holo-[carboxylase]  (cytosol)

35. biotin-carboxyl-carrier-protein:carbon-dioxide ligase (ADP-forming) (rxn06672), EC 6.3.4.14
   ATP + H2CO3 + Holo-[carboxylase] <=> ADP + Phosphate + H+ + Carboxybiotin-carboxyl-carrier protein  (cytosol)

36. Phosphoenolpyruvate:protein-L-histidine N-pros-phosphotransferase (rxn06200), EC 2.7.3.9
   Pyruvate + H+ + Protein N-pros-phosphohistidine => Phosphoenolpyruvate + Protein histidine  (cytosol)

37. CTP:pyruvate O2-phosphotransferase (rxn00411), EC 2.7.1.40
   Phosphoenolpyruvate + CDP => Pyruvate + CTP  (cytosol)

38. PDH2 (rxn10951), EC 1.2.7.1
   CoA + Pyruvate + FMN + H+ => CO2 + Acetyl-CoA + FMNH2  (cytosol)

39. TMDSf (rxn11007), EC 2.1.1.45
   5-10-Methylenetetrahydrofolate + dUMP + FMNH2 <=> FMN + Tetrahydrofolate + dTMP  (cytosol)

40. 5,6,7,8-Tetrahydrofolate:NAD+ oxidoreductase (rxn00685), EC 1.5.1.3
   NAD + Tetrahydrofolate => NADH + 3 H+ + Folate  (cytosol)

41. 5,6,7,8-Tetrahydrofolate:NADP+ oxidoreductase (rxn00687), EC 1.5.1.3
   NADP + Tetrahydrofolate => NADPH + 3 H+ + Folate  (cytosol)

42. 4-oxalcitromalate aldolase (rxn12707), EC 4.1.3.17
   4-oxalcitromalate <=> Pyruvate + Oxaloacetate  (cytosol)

43. rxn90004, EC 2.7.1.40
   Pyruvate + dCTP <=> Phosphoenolpyruvate + dCDP  (cytosol)

44. UTP:pyruvate O2-phosphotransferase (rxn00460), EC 2.7.1.40
   UDP + Phosphoenolpyruvate => Pyruvate + UTP  (cytosol)

45. rxn90005, EC 2.7.1.40
   Pyruvate + TTP <=> Phosphoenolpyruvate + dTDP  (cytosol)

46. ITP:pyruvate O2-phosphotransferase (rxn00517), EC 2.7.1.40
   Phosphoenolpyruvate + IDP => Pyruvate + ITP  (cytosol)

47. ITP:D-fructose-6-phosphate 1-phosphotransferase (rxn00557), EC 2.7.1.11
   ITP + D-fructose-6-phosphate => IDP + D-fructose-1,6-bisphosphate  (cytosol)

48. adentylate kinase (ITP) (rxn08067), EC 2.7.4.3
   AMP + ITP <=> ADP + IDP  (cytosol)

49. ITP:Sedoheptulose 7-phosphate 1-phosphotransferase (rxn01348), EC 2.7.1.11
   ITP + Sedoheptulose7-phosphate => IDP + Sedoheptulose 1,7-bisphosphate  (cytosol)

50. UTP:D-fructose-6-phosphate 1-phosphotransferase (rxn00556), EC 2.7.1.11
   UTP + D-fructose-6-phosphate => UDP + D-fructose-1,6-bisphosphate  (cytosol)

51. UTP:Sedoheptulose 7-phosphate 1-phosphotransferase (rxn01347), EC 2.7.1.11
   UTP + Sedoheptulose7-phosphate => UDP + Sedoheptulose 1,7-bisphosphate  (cytosol)

52. UDP-N-acetylglucosamine diphosphorylase (rxn09486), EC 2.7.7.23
   UTP + N-Acetyl-D-glucosamine1-phosphate <=> PPi + UDP-N-acetyl-D-galactosamine  (cytosol)

53. UDP-N-acetyl-D-galactosamine pyrophosphohydrolase (periplasm) (rxn09340), EC 3.6.1.45
   H2O + UDP-N-acetyl-D-galactosamine => UMP + N-Acetyl-D-galactosamine 1-phosphate  (cytosol)

54. UDPMurAc(oyl-L-Ala-D-gamma-Glu-L-Lys-D-Ala-D-Ala):undecaprenyl- (rxn03902), EC 2.7.8.13
   Undecaprenylphosphate + UDP-N-acetylmuramoyl-L-alanyl-D-glutamyl-L-lysyl-D-alanyl-D-alanine <=> UMP + N-acetylmuramoyl-L-alanyl-D-glutamyl-L-lysyl-D-alanyl-D-alanine-diphosphoundecaprenol  (cytosol)

55. UDP-N-acetylglucosamine-N-acetylmuramyl-(pentapeptide)pyrophosphoryl-undecaprenol N-acetylglucosamine transferase (rxn03405), EC 2.4.1.227
   UDP-N-acetylglucosamine + N-acetylmuramoyl-L-alanyl-D-glutamyl-L-lysyl-D-alanyl-D-alanine-diphosphoundecaprenol <=> UDP + Undecaprenyl-diphospho-N-acetylmuramoyl-(N-acetylglucosamine)-L-alanyl-D-glutamyl-L-lysyl-D-alanyl-D-alanine  (cytosol)

56. Undecaprenyl-diphospho-N-acetylmuramoyl-(N-acetylglucosamine)- (rxn03406), EC 6.3.1.2
   ATP + NH3 + Undecaprenyl-diphospho-N-acetylmuramoyl-(N-acetylglucosamine)-L-alanyl-D-glutamyl-L-lysyl-D-alanyl-D-alanine => ADP + Phosphate + H+ + Undecaprenyl-diphospho-N-acetylmuramoyl-(N-acetylglucosamine)-L-alanyl-D-glutaminyl-L-lysyl-D-alanyl-D-alanine  (cytosol)

57. CTP:D-fructose-6-phosphate 1-phosphotransferase (rxn00554), EC 2.7.1.11
   CTP + D-fructose-6-phosphate => CDP + D-fructose-1,6-bisphosphate  (cytosol)

58. CTP:Sedoheptulose 7-phosphate 1-phosphotransferase (rxn01346), EC 2.7.1.11
   CTP + Sedoheptulose7-phosphate => CDP + Sedoheptulose 1,7-bisphosphate  (cytosol)

59. CDP-diacylglycerol synthetase (n-C12:0) (rxn08306), EC 2.7.7.41
   CTP + 1,2-didodecanoyl-sn-glycerol 3-phosphate <=> PPi + CDP-1,2-didodecanoylglycerol  (cytosol)

60. Phosphatidylglycerol synthase (n-C12:0) (rxn09108), EC 2.7.8.5
   Glycerol-3-phosphate + CDP-1,2-didodecanoylglycerol <=> CMP + Phosphatidylglycerophosphate didodecanoyl  (cytosol)

61. CDP-diacylglycerol synthetase (n-C14:0) (rxn08307), EC 2.7.7.41
   CTP + 1,2-ditetradecanoyl-sn-glycerol 3-phosphate <=> PPi + CDP-1,2-ditetradecanoylglycerol  (cytosol)

62. Phosphatidylglycerol synthase (n-C14:0) (rxn09109), EC 2.7.8.5
   Glycerol-3-phosphate + CDP-1,2-ditetradecanoylglycerol <=> CMP + Phosphatidylglycerophosphate ditetradecanoyl  (cytosol)

63. CDP-diacylglycerol synthetase (n-C14:1) (rxn08308), EC 2.7.7.41
   CTP + 1,2-ditetradec-7-enoyl-sn-glycerol 3-phosphate <=> PPi + CDP-1,2-ditetradec-7-enoylglycerol  (cytosol)

64. Phosphatidylglycerol synthase (n-C14:1) (rxn09110), EC 2.7.8.5
   Glycerol-3-phosphate + CDP-1,2-ditetradec-7-enoylglycerol <=> CMP + Phosphatidylglycerophosphate ditetradec-7-enoyl  (cytosol)

65. CDP-diacylglycerol synthetase (n-C16:0) (rxn08309), EC 2.7.7.41
   CTP + 1,2-dihexadecanoyl-sn-glycerol 3-phosphate <=> PPi + CDP-1,2-dihexadecanoylglycerol  (cytosol)

66. Phosphatidylglycerol synthase (n-C16:0) (rxn09111), EC 2.7.8.5
   Glycerol-3-phosphate + CDP-1,2-dihexadecanoylglycerol => CMP + Phosphatidylglycerophosphate dihexadecanoyl  (cytosol)

67. CDP-diacylglycerol synthetase (n-C16:1) (rxn08310), EC 2.7.7.41
   CTP + 1,2-dihexadec-9-enoyl-sn-glycerol 3-phosphate <=> PPi + CDP-1,2-dihexadec-9-enoylglycerol  (cytosol)

68. Phosphatidylglycerol synthase (n-C16:1) (rxn09112), EC 2.7.8.5
   Glycerol-3-phosphate + CDP-1,2-dihexadec-9-enoylglycerol <=> CMP + Phosphatidylglycerophosphate dihexadec-9-enoyl  (cytosol)

69. CDP-diacylglycerol synthetase (n-C18:0) (rxn08311), EC 2.7.7.41
   CTP + 1,2-dioctadecanoyl-sn-glycerol 3-phosphate <=> PPi + CDP-1,2-dioctadecanoylglycerol  (cytosol)

70. Phosphatidylglycerol synthase (n-C18:0) (rxn09113), EC 2.7.8.5
   Glycerol-3-phosphate + CDP-1,2-dioctadecanoylglycerol <=> CMP + Phosphatidylglycerophosphate dioctadecanoyl  (cytosol)

71. CDP-diacylglycerol synthetase (n-C18:1) (rxn08312), EC 2.7.7.41
   CTP + 1,2-dioctadec-11-enoyl-sn-glycerol 3-phosphate <=> PPi + CDP-1,2-dioctadec-11-enoylglycerol  (cytosol)

72. Phosphatidylglycerol synthase (n-C18:1) (rxn09114), EC 2.7.8.5
   Glycerol-3-phosphate + CDP-1,2-dioctadec-11-enoylglycerol <=> CMP + Phosphatidylglycerophosphate dioctadec-11-enoyl  (cytosol)

73. ribonucleoside-triphosphate reductase (CTP) (flavodoxin) (rxn09237)
   CTP + flavodoxin (reduced) <=> H2O + dCTP + flavodoxin (oxidized)  (cytosol)

74. flavodoxin reductase (NADPH) (rxn08519), EC 1.18.1.2
   NADPH + H+ + flavodoxin (oxidized) <=> NADP + flavodoxin (reduced)  (cytosol)

75. ribonucleoside-triphosphate reductase (ATP) (flavodoxin) (rxn09235)
   ATP + flavodoxin (reduced) <=> H2O + dATP + flavodoxin (oxidized)  (cytosol)

76. rxn90003, EC 2.7.2.3
   H+ + dATP + 3-Phosphoglycerate <=> dADP + 1,3-Bisphospho-D-glycerate  (cytosol)

77. 3-Phospho-D-glyceroyl phosphate phosphohydrolase (rxn01103), EC 3.6.1.7
   H2O + 1,3-Bisphospho-D-glycerate => Phosphate + 2 H+ + 3-Phosphoglycerate  (cytosol)

78. rxn90002, EC 2.7.2.3
   H+ + 3-Phosphoglycerate + dGTP <=> 1,3-Bisphospho-D-glycerate + dGDP  (cytosol)

79. mevalonate kinase (ctp) (rxn09616), EC 2.7.1.36
   CTP + Mevalonic acid => CDP + 5-phosphomevalonate  (cytosol)

80. phosphopantothenate-cysteine ligase (rxn10003), EC 6.3.2.5
   CTP + L-Cysteine + 4-phosphopantothenate => Phosphate + H+ + CDP + (R)-4'-Phosphopantothenoyl-L-cysteine  (cytosol)

81. isoheptadecanoyl-phosphatidate cytidylyltransferase (rxn10220), EC 2.7.7.41
   CTP + 1,2-diisoheptadecanoyl-sn-glycerol 3-phosphate <=> PPi + CDP-1,2-diisoheptadecanoylglycerol  (cytosol)

82. isoheptadecanoyl-CDPdiacylglycerol:sn-glycerol-3-phosphate 3-phosphatidyltransferase (rxn10259), EC 2.7.8.5
   Glycerol-3-phosphate + CDP-1,2-diisoheptadecanoylglycerol => CMP + Diisoheptadecanoylphosphatidylglycerophosphate  (cytosol)

83. anteisoheptadecanoyl-phosphatidate cytidylyltransferase (rxn10221), EC 2.7.7.41
   CTP + 1,2-dianteisoheptadecanoyl-sn-glycerol 3-phosphate <=> PPi + CDP-1,2-dianteisoheptadecanoylglycerol  (cytosol)

84. anteisoheptadecanoyl-CDPdiacylglycerol:sn-glycerol-3-phosphate 3-phosphatidyltransferase (rxn10260), EC 2.7.8.5
   Glycerol-3-phosphate + CDP-1,2-dianteisoheptadecanoylglycerol => CMP + Dianteisoheptadecanoylphosphatidylglycerophosphate  (cytosol)

85. isotetradecanoyl-phosphatidate cytidylyltransferase (rxn10222), EC 2.7.7.41
   CTP + 1,2-diisotetradecanoyl-sn-glycerol 3-phosphate <=> PPi + CDP-1,2-diisotetradecanoylglycerol  (cytosol)

86. isotetradecanoyl-CDPdiacylglycerol:sn-glycerol-3-phosphate 3-phosphatidyltransferase (rxn10261), EC 2.7.8.5
   Glycerol-3-phosphate + CDP-1,2-diisotetradecanoylglycerol => CMP + Diisotetradecanoylphosphatidylglycerophosphate  (cytosol)

87. isopentadecanoyl-phosphatidate cytidylyltransferase (rxn10223), EC 2.7.7.41
   CTP + 1,2-diisopentadecanoyl-sn-glycerol 3-phosphate <=> PPi + CDP-1,2-diisopentadecanoylglycerol  (cytosol)

88. isopentadecanoyl-CDPdiacylglycerol:sn-glycerol-3-phosphate 3-phosphatidyltransferase (rxn10262), EC 2.7.8.5
   Glycerol-3-phosphate + CDP-1,2-diisopentadecanoylglycerol => CMP + Diisopentadecanoylphosphatidylglycerophosphate  (cytosol)

89. anteisopentadecanoyl-phosphatidate cytidylyltransferase (rxn10224), EC 2.7.7.41
   CTP + 1,2-dianteisopentadecanoyl-sn-glycerol 3-phosphate <=> PPi + CDP-1,2-dianteisopentadecanoylglycerol  (cytosol)

90. anteisopentadecanoyl-CDPdiacylglycerol:sn-glycerol-3-phosphate 3-phosphatidyltransferase (rxn10263), EC 2.7.8.5
   Glycerol-3-phosphate + CDP-1,2-dianteisopentadecanoylglycerol => CMP + Dianteisopentadecanoylphosphatidylglycerophosphate  (cytosol)

91. isohexadecanoyl-phosphatidate cytidylyltransferase (rxn10225), EC 2.7.7.41
   CTP + 1,2-diisohexadecanoyl-sn-glycerol 3-phosphate <=> PPi + CDP-1,2-diisohexadecanoylglycerol  (cytosol)

92. isohexadecanoyl-CDPdiacylglycerol:sn-glycerol-3-phosphate 3-phosphatidyltransferase (rxn10264), EC 2.7.8.5
   Glycerol-3-phosphate + CDP-1,2-diisohexadecanoylglycerol => CMP + Diisohexadecanoylphosphatidylglycerophosphate  (cytosol)

93. ATP:D-fructose 6-phosphotransferase (rxn00547), EC 2.7.1.1, 2.7.1.4
   ATP + D-Fructose => ADP + D-fructose-6-phosphate  (cytosol)

94. Pyrophosphate:D-fructose-6-phosphate 1-phosphotransferase (rxn00551), EC 2.7.1.90
   PPi + D-fructose-6-phosphate => Phosphate + H+ + D-fructose-1,6-bisphosphate  (cytosol)

95. D-Glucose-6-phosphate ketol-isomerase (rxn00558), EC 5.3.1.9
   D-glucose-6-phosphate <=> D-fructose-6-phosphate  (cytosol)

96. Glycerophosphodiester glycerophosphohydrolase (rxn00622), EC 3.1.4.46
   H2O + Glycerophosphodiester => Alcohol + Glycerol-3-phosphate  (cytosol)

97. G3POA_BS (rxn05269), EC 2.3.1.15
   Glycerol-3-phosphate + 0.1 Palmitoyl-CoA + 0.03 strcoa + 0.03 Myristoyl-CoA + 0.07 fa11coa + 0.17 fa12coa + 0.01 fa1coa + 0.2 fa3coa + 0.34 fa4coa + 0.05 fa6coa <=> CoA + 0.01 1ag3p_BS  (cytosol)

98. glycerol-3-phosphate O-acyltransferase (rxn10410), EC 2.3.1.15
   Glycerol-3-phosphate + 0.1 Palmitoyl-CoA + 0.03 strcoa + 0.03 Myristoyl-CoA + 0.07 Iso-C17:0 CoA + 0.17 Anteiso-C17:0 CoA + 0.01 Iso-C14:0 CoA + 0.2 Iso-C15:0 CoA + 0.34 Anteiso-C15:0 CoA + 0.05 Iso-C16:0 CoA <=> CoA + 0.01 1ag3p_BS  (cytosol)

99. glycerol-3-phosphate acyltransferase (C12:0) (rxn08546), EC 2.3.1.15
   Glycerol-3-phosphate + Dodecanoyl-ACP => ACP + 1-dodecanoyl-sn-glycerol 3-phosphate  (cytosol)

100. 1-tetradec-7-enoyl-sn-glycerol 3-phosphate O-acyltransferase (n-C14:1) (rxn08085), EC 2.3.1.51
   Tetradecenoyl-ACP + 1-tetradec-7-enoyl-sn-glycerol 3-phosphate <=> ACP + 1,2-ditetradec-7-enoyl-sn-glycerol 3-phosphate  (cytosol)

101. 1-octadec-7-enoyl-sn-glycerol 3-phosphate O-acyltransferase (n-C18:1) (rxn08089), EC 2.3.1.51
   Octadecenoyl-ACP + 1-octadec-11-enoyl-sn-glycerol 3-phosphate <=> ACP + 1,2-dioctadec-11-enoyl-sn-glycerol 3-phosphate  (cytosol)

102. glycerol-3-phosphate acyltransferase (C14:1) (rxn08548), EC 2.3.1.15
   Glycerol-3-phosphate + Tetradecenoyl-ACP <=> ACP + 1-tetradec-7-enoyl-sn-glycerol 3-phosphate  (cytosol)

103. glycerol-3-phosphate acyltransferase (C18:1) (rxn08552), EC 2.3.1.15
   Glycerol-3-phosphate + Octadecenoyl-ACP <=> ACP + 1-octadec-11-enoyl-sn-glycerol 3-phosphate  (cytosol)

104. Lysophospholipase L1 (2-acylglycerophosphotidate, n-C18:1) (periplasm) (rxn08802), EC 3.1.1.5
   H2O + 1-octadec-11-enoyl-sn-glycerol 3-phosphate => H+ + Glycerol-3-phosphate + octadecenoate  (cytosol)

105. glycerol-3-phosphate acyltransferase (C14:0) (rxn08547), EC 2.3.1.15
   Glycerol-3-phosphate + Myristoyl-ACP => ACP + 1-tetradecanoyl-sn-glycerol 3-phosphate  (cytosol)

106. 1-tetradecanoyl-sn-glycerol 3-phosphate O-acyltransferase (n-C14:0) (rxn08084), EC 2.3.1.51
   Myristoyl-ACP + 1-tetradecanoyl-sn-glycerol 3-phosphate => ACP + 1,2-ditetradecanoyl-sn-glycerol 3-phosphate  (cytosol)

107. Lysophospholipase L1 (2-acylglycerophosphotidate, n-C14:0) (periplasm) (rxn08797), EC 3.1.1.5
   H2O + 1-tetradecanoyl-sn-glycerol 3-phosphate => H+ + Glycerol-3-phosphate + Myristic acid  (cytosol)

108. glycerol-3-phosphate acyltransferase (C16:0) (rxn08549), EC 2.3.1.15
   Glycerol-3-phosphate + Palmitoyl-ACP => ACP + 1-hexadecanoyl-sn-glycerol 3-phosphate  (cytosol)

109. 1-hexadecanoyl-sn-glycerol 3-phosphate O-acyltransferase (n-C16:0) (rxn08086), EC 2.3.1.51
   Palmitoyl-ACP + 1-hexadecanoyl-sn-glycerol 3-phosphate => ACP + 1,2-dihexadecanoyl-sn-glycerol 3-phosphate  (cytosol)

110. Lysophospholipase L1 (2-acylglycerophosphotidate, n-C16:0) (periplasm) (rxn08799), EC 3.1.1.5
   H2O + 1-hexadecanoyl-sn-glycerol 3-phosphate => H+ + Glycerol-3-phosphate + Palmitate  (cytosol)

111. glycerol-3-phosphate acyltransferase (C16:1) (rxn08550), EC 2.3.1.15
   Glycerol-3-phosphate + Hexadecenoyl-ACP => ACP + 1-hexadec-9-enoyl-sn-glycerol 3-phosphate  (cytosol)

112. 1-hexadec-7-enoyl-sn-glycerol 3-phosphate O-acyltransferase (n-C16:1) (rxn08087), EC 2.3.1.51
   Hexadecenoyl-ACP + 1-hexadec-9-enoyl-sn-glycerol 3-phosphate => ACP + 1,2-dihexadec-9-enoyl-sn-glycerol 3-phosphate  (cytosol)

113. Lysophospholipase L1 (2-acylglycerophosphotidate, n-C16:1) (periplasm) (rxn08800), EC 3.1.1.5
   H2O + 1-hexadec-9-enoyl-sn-glycerol 3-phosphate => H+ + Glycerol-3-phosphate + hexadecenoate  (cytosol)

114. glycerol-3-phosphate acyltransferase (C18:0) (rxn08551), EC 2.3.1.15
   Glycerol-3-phosphate + Octadecanoyl-ACP => ACP + 1-octadecanoyl-sn-glycerol 3-phosphate  (cytosol)

115. 1-octadecanoyl-sn-glycerol 3-phosphate O-acyltransferase (n-C18:0) (rxn08088), EC 2.3.1.51
   Octadecanoyl-ACP + 1-octadecanoyl-sn-glycerol 3-phosphate => ACP + 1,2-dioctadecanoyl-sn-glycerol 3-phosphate  (cytosol)

116. Lysophospholipase L1 (2-acylglycerophosphotidate, n-C18:0) (periplasm) (rxn08801), EC 3.1.1.5
   H2O + 1-octadecanoyl-sn-glycerol 3-phosphate => H+ + Glycerol-3-phosphate + ocdca  (cytosol)

117. palmitoyl-glycerol-3-phosphate O-acyltransferase (rxn10202), EC 2.3.1.15
   Glycerol-3-phosphate + Palmitoyl-CoA => CoA + 1-hexadecanoyl-sn-glycerol 3-phosphate  (cytosol)

118. palmitoyl-1-acylglycerol-3-phosphate O-acyltransferase (rxn10211), EC 2.3.1.51
   Palmitoyl-CoA + 1-hexadecanoyl-sn-glycerol 3-phosphate => CoA + 1,2-dihexadecanoyl-sn-glycerol 3-phosphate  (cytosol)

119. myristoyl-glycerol-3-phosphate O-acyltransferase (rxn10203), EC 2.3.1.15
   Glycerol-3-phosphate + Myristoyl-CoA => CoA + 1-tetradecanoyl-sn-glycerol 3-phosphate  (cytosol)

120. myristoyl-1-acylglycerol-3-phosphate O-acyltransferase (rxn10212), EC 2.3.1.51
   Myristoyl-CoA + 1-tetradecanoyl-sn-glycerol 3-phosphate => CoA + 1,2-ditetradecanoyl-sn-glycerol 3-phosphate  (cytosol)

121. isoheptadecanoyl-glycerol-3-phosphate O-acyltransferase (rxn10205), EC 2.3.1.15
   Glycerol-3-phosphate + fa11coa => CoA + 1-isoheptadecanoyl-sn-glycerol 3-phosphate  (cytosol)

122. isoheptadecanoyl-1-acylglycerol-3-phosphate O-acyltransferase (rxn10214), EC 2.3.1.51
   fa11coa + 1-isoheptadecanoyl-sn-glycerol 3-phosphate => CoA + 1,2-diisoheptadecanoyl-sn-glycerol 3-phosphate  (cytosol)

123. anteisoheptadecanoyl-glycerol-3-phosphate O-acyltransferase (rxn10206), EC 2.3.1.15
   Glycerol-3-phosphate + fa12coa => CoA + 1-anteisoheptadecanoyl-sn-glycerol 3-phosphate  (cytosol)

124. anteisoheptadecanoyl-1-acylglycerol-3-phosphate O-acyltransferase (rxn10215), EC 2.3.1.51
   fa12coa + 1-anteisoheptadecanoyl-sn-glycerol 3-phosphate => CoA + 1,2-dianteisoheptadecanoyl-sn-glycerol 3-phosphate  (cytosol)

125. isotetradecanoyl-glycerol-3-phosphate O-acyltransferase (rxn10207), EC 2.3.1.15
   Glycerol-3-phosphate + fa1coa => CoA + 1-isotetradecanoyl-sn-glycerol 3-phosphate  (cytosol)

126. isotetradecanoyl-1-acylglycerol-3-phosphate O-acyltransferase (rxn10216), EC 2.3.1.51
   fa1coa + 1-isotetradecanoyl-sn-glycerol 3-phosphate => CoA + 1,2-diisotetradecanoyl-sn-glycerol 3-phosphate  (cytosol)

127. isopentadecanoyl-glycerol-3-phosphate O-acyltransferase (rxn10208), EC 2.3.1.15
   Glycerol-3-phosphate + fa3coa => CoA + 1-isopentadecanoyl-sn-glycerol 3-phosphate  (cytosol)

128. isopentadecanoyl-1-acylglycerol-3-phosphate O-acyltransferase (rxn10217), EC 2.3.1.51
   fa3coa + 1-isopentadecanoyl-sn-glycerol 3-phosphate => CoA + 1,2-diisopentadecanoyl-sn-glycerol 3-phosphate  (cytosol)

129. anteisopentadecanoyl-glycerol-3-phosphate O-acyltransferase (rxn10209), EC 2.3.1.15
   Glycerol-3-phosphate + fa4coa => CoA + 1-anteisopentadecanoyl-sn-glycerol 3-phosphate  (cytosol)

130. anteisopentadecanoyl-1-acylglycerol-3-phosphate O-acyltransferase (rxn10218), EC 2.3.1.51
   fa4coa + 1-anteisopentadecanoyl-sn-glycerol 3-phosphate => CoA + 1,2-dianteisopentadecanoyl-sn-glycerol 3-phosphate  (cytosol)

131. isohexadecanoyl-glycerol-3-phosphate O-acyltransferase (rxn10210), EC 2.3.1.15
   Glycerol-3-phosphate + fa6coa => CoA + 1-isohexadecanoyl-sn-glycerol 3-phosphate  (cytosol)

132. isohexadecanoyl-1-acylglycerol-3-phosphate O-acyltransferase (rxn10219), EC 2.3.1.51
   fa6coa + 1-isohexadecanoyl-sn-glycerol 3-phosphate => CoA + 1,2-diisohexadecanoyl-sn-glycerol 3-phosphate  (cytosol)

133. fatty-acid-CoA ligase (octadecanoate transport via vectoral Co-A coupling) (rxn08454), EC 6.2.1.3
   ATP + CoA + H+ + ocdca => PPi + AMP + strcoa  (cytosol)

134. stearoyl-1-acylglycerol-3-phosphate O-acyltransferase (rxn10213), EC 2.3.1.51
   strcoa + 1-octadecanoyl-sn-glycerol 3-phosphate => CoA + 1,2-dioctadecanoyl-sn-glycerol 3-phosphate  (cytosol)

135. fatty-acid-CoA ligase (hexadecenoate transport via vectoral Co-A coupling) (rxn08453), EC 6.2.1.3
   ATP + CoA + H+ + hexadecenoate => PPi + AMP + Hexadecenoyl-CoA  (cytosol)

136. fatty-acid-CoA ligase (octadecenoate transport via vectoral Co-A coupling) (rxn08455), EC 6.2.1.3
   ATP + CoA + H+ + octadecenoate => PPi + AMP + Octadecenoyl-CoA  (cytosol)

137. Lysophospholipase L1 (2-acylglycerophosphotidate, n-C14:1) (periplasm) (rxn08798), EC 3.1.1.5
   H2O + 1-tetradec-7-enoyl-sn-glycerol 3-phosphate => H+ + Glycerol-3-phosphate + tetradecenoate  (cytosol)

138. fatty-acid-CoA ligase (tetradecenoate transport via vectoral Co-A coupling) (rxn08451), EC 6.2.1.3
   ATP + CoA + H+ + tetradecenoate => PPi + AMP + Tetradecenoyl-CoA  (cytosol)

139. 1-tetradecanoyl-sn-glycerol 3-phosphate O-acyltransferase (n-C12:0) (rxn08083), EC 2.3.1.51
   Dodecanoyl-ACP + 1-dodecanoyl-sn-glycerol 3-phosphate => ACP + 1,2-didodecanoyl-sn-glycerol 3-phosphate  (cytosol)

140. Lysophospholipase L1 (2-acylglycerophosphotidate, n-C12:0) (periplasm) (rxn08796), EC 3.1.1.5
   H2O + 1-dodecanoyl-sn-glycerol 3-phosphate => H+ + Glycerol-3-phosphate + ddca  (cytosol)

141. fatty-acid-CoA ligase (dodecanoate transport via vectoral Co-A coupling) (rxn08449), EC 6.2.1.3
   ATP + CoA + H+ + ddca => PPi + AMP + Lauroyl-CoA  (cytosol)

142. Glycerone phosphate phosphohydrolase (alkaline optimum) (rxn00743), EC 3.1.3.1
   H2O + Glycerone-phosphate => Phosphate + H+ + Glycerone  (cytosol)

143. Dethiobiotin:sulfur sulfurtransferase (rxn00796), EC 2.8.1.6
   2 S + Dethiobiotin => BIOT + H2S  (cytosol)

144. Biotin:apo-[acetyl-CoA:carbondioxide ligase (ADP-forming)] ligase (rxn06726), EC 6.3.4.15
   ATP + H+ + BIOT + Apo-[acetyl-CoA carboxylase] => PPi + AMP + Holo-[acetyl-CoA carboxylase]  (cytosol)

145. 2-Methylpropanoyl-CoA CoA-carbonylmutase (rxn00877), EC 5.4.99.13
   Isobutyryl-CoA <=> Butyryl-CoA  (cytosol)

146. sn-Glycero-3-phospho-1-inositol glycerophosphohydrolase (rxn00889), EC 3.1.4.44, 3.1.4.46
   H2O + sn-glycero-3-Phospho-1-inositol => Glycerol-3-phosphate + L-Inositol  (cytosol)

147. 5-Methyltetrahyfrofolate:(acceptor) oxidoreductase (rxn00909), EC 1.5.1.20, 1.7.99.5
   5-10-Methylenetetrahydrofolate + FADH2 <=> FAD + 5-Methyltetrahydrofolate  (cytosol)

148. Phenol sulfate sulfohydrolase (rxn00925), EC 3.1.6.1
   H2O + Arylsulfate => Sulfate + H+ + Phenol  (cytosol)

149. Sulfate adenyltransferase (rxn09240), EC 2.7.7.4
   H2O + ATP + GTP + Sulfate => Phosphate + PPi + GDP + APS  (cytosol)

150. APSPTi (rxn05256), EC 1.8.4.10
   APS + trdrd => AMP + Sulfite + trdox  (cytosol)

151. peptide-L-methionine:thioredoxin-disulfide S-oxidoreductase (rxn06595), EC 1.8.4.11
   H2O + trdox + Peptide-L-methionine <=> trdrd + Peptide-L-methionine (S)-S-oxide  (cytosol)

152. cysteine synthase (Thiosulfate) (rxn05733), EC 4.2.99.8, 2.5.1.47, 2.5.1.49
   H2S2O3 + O-Acetyl-L-serine + trdrd => Acetate + Sulfite + L-Cysteine + trdox  (cytosol)

153. O-Succinyl-L-homoserine succinate-lyase (adding cysteine) (rxn01816), EC 2.5.1.48, 4.2.99.9
   Succinate + Cystathionine <=> L-Cysteine + O-Succinyl-L-homoserine  (cytosol)

154. thiazole phosphate synthesis (xylulose 5-phosphate), yeast-specific (rxn09631)
   Glycine + H+ + L-Cysteine + D-Xylulose5-phosphate + O-Acetyl-L-homoserine => 3 H2O + CO2 + NH3 + Pyruvate + Acetate + GABA + 4-Methyl-5--2-phosphoethyl-thiazole  (cytosol)

155. L-methionine:thioredoxin-disulfide S-oxidoreductase (rxn07437), EC 1.8.4.11, 1.8.4.13
   H2O + L-Methionine + trdox <=> trdrd + L-Methionine (S)-S-oxide  (cytosol)

156. 2'-Deoxyribonucleoside triphosphate:oxydized-thioredoxin (rxn06648), EC 1.17.4.2
   Ribonucleoside triphosphate + trdrd => H2O + 2'-Deoxyribonucleoside triphosphate + trdox  (cytosol)

157. S-(5-deoxy-D-ribos-5-yl)-L-homocysteine homocysteine-lyase (rxn00955), EC 4.4.1.21
   H2O + S-Ribosylhomocysteine => D-Ribose + Homocysteine  (cytosol)

158. N-D-ribosylpurine ribohydrolase (rxn01683), EC 3.2.2.1
   H2O + Nebularine <=> D-Ribose + Purine  (cytosol)

159. Purine nucleoside:orthophosphate ribosyltransferase (rxn01684), EC 2.4.2.1
   Phosphate + H+ + Nebularine <=> Purine + Ribose 1-phosphate  (cytosol)

160. Pyrimidine-nucleoside:orthophosphate alpha-D-ribosyltransferase (rxn01650), EC 2.4.2.2
   Phosphate + N-D-Ribosylpyrimidine <=> Pyrimidine + Ribose 1-phosphate  (cytosol)

161. Lactose 6-phosphate galactohydrolase (rxn01228), EC 3.2.1.23
   H2O + Lactose-6-phosphate => Phosphate + H+ + LACT  (cytosol)

162. Lactose galactohydrolase (rxn00816), EC 3.2.1.108, 3.2.1.23
   H2O + LACT => D-Glucose + Galactose  (cytosol)

163. Amylomaltase (maltohexaose) (rxn08129), EC 2.4.1.25
   Maltose + Maltohexaose <=> D-Glucose + Maltoheptaose  (cytosol)

164. Glucokinase (rxn09502), EC 2.7.1.2
   ATP + D-Glucose => ADP + beta-D-Glucose 6-phosphate  (cytosol)

165. beta-glucosidase (methyl-alpha-D-glucoside) (rxn09978), EC 3.2.1.21
   H2O + alpha-Methyl-D-glucoside <=> D-Glucose + Methanol  (cytosol)

166. beta-glucosidase (rxn09979), EC 3.2.1.21
   H2O + beta-Methylglucoside <=> D-Glucose + Methanol  (cytosol)

167. Protein-L-glutamate-O4-methyl-ester acylhydrolase (rxn06196), EC 3.1.1.61
   H2O + Protein glutamate methyl ester <=> H+ + Methanol + Protein glutamate  (cytosol)

168. S-Adenosyl-L-methionine:protein-L-glutamate O-methyltransferase (rxn06195), EC 2.1.1.80
   S-Adenosyl-L-methionine + Protein glutamate => S-Adenosyl-homocysteine + Protein glutamate methyl ester  (cytosol)

169. aldose-1-epimerase (rxn08582), EC 5.1.3.3
   beta D-Galactose <=> Galactose  (cytosol)

170. Dihydrolipoamide:NAD+ oxidoreductase (rxn01241), EC 1.8.1.4
   NAD + Dihydrolipoamide <=> NADH + H+ + Lipoamide  (cytosol)

171. N-Acyl-O-acetylneuraminate O-acetylesterase (rxn01321), EC 3.1.1.53
   H2O + N-Acetyl-O-acetylneuraminate => Acetate + H+ + Neu5Ac  (cytosol)

172. succinyl-CoA:3-hydroxy-3-methylglutarate CoA-transferase (rxn01503), EC 2.8.3.13
   Succinyl-CoA + Meglutol <=> Succinate + HMG-CoA  (cytosol)

173. Pyrimidine-5'-nucleotide phosphoribo(deoxyribo)hydrolase (rxn01562), EC 3.2.2.10
   H2O + Pyrimidine 5'-nucleotide => 3 H+ + ribose-5-phosphate + Pyrimidine  (cytosol)

174. Allantoin amidohydrolase (rxn01748), EC 3.5.2.5
   H2O + Allantoin => H+ + Allantoate  (cytosol)

175. allantoate amidohydrolase (rxn08114), EC 3.5.3.9
   2 H2O + 2 H+ + Allantoate => CO2 + 2 NH3 + Ureidoglycolate  (cytosol)

176. 2-Acyl-sn-glycero-3-phosphocholine acylhydrolase (rxn01982), EC 3.1.1.5
   H2O + 3-Lysolecithin => Carboxylic acid + H+ + Glycerophosphocholine  (cytosol)

177. (R)-10-Hydroxystearate 10-hydro-lyase (rxn02023), EC 4.2.1.53
   H2O + Oleate => (R)-10-Hydroxystearate  (cytosol)

178. D-O-Phosphoserine phosphohydrolase (rxn02046), EC 3.1.3.3
   H2O + D-O-Phosphoserine => Phosphate + H+ + D-Serine  (cytosol)

179. dTDPglucose 4-epimerase (rxn02138), EC 5.1.3.2
   dTDPglucose <=> dTDP-galactose  (cytosol)

180. 3'-Ribonucleotide phosphohydrolase (rxn02195), EC 3.1.3.6
   H2O + 3'-Ribonucleotide => Phosphate + H+ + Ribonucleoside  (cytosol)

181. (2R,3S)-2,3-dimethylmalate hydro-lyase (dimethylmaleate-forming) (rxn02203), EC 4.2.1.85
   (2R,3S)-2,3-Dimethylmalate <=> H2O + Dimethylmaleic acid  (cytosol)

182. 1-Palmitoylglycerol-3-phosphate:NADP+ oxidoreductase (rxn02410), EC 1.1.1.101
   NADPH + H+ + Palmitoylglycerone phosphate => NADP + 1-Palmitoylglycerol 3-phosphate  (cytosol)

183. Nucleoside-2',3'-cyclic-phosphate 2'-nucleotidohydrolase (rxn02453), EC 3.1.4.37
   H2O + 2',3'-Cyclic nucleotide => Nucleoside 2'-phosphate  (cytosol)

184. Nucleoside-2',3'-cyclic-phosphate 3'-nucleotidohydrolase (rxn02454), EC 3.1.4.16
   H2O + 2',3'-Cyclic nucleotide => Nucleoside 3'-phosphate  (cytosol)

185. Galactosylglycerol galactohydrolase (rxn02581), EC 3.2.1.23
   H2O + Galactosylglycerol => Glycerol + Galactose  (cytosol)

186. Digalactosylceramide galactohydrolase (rxn02822), EC 3.2.1.22
   H2O + Digalactosylceramide => Galactose + Cerebroside  (cytosol)

187. L-Glutaminyl-peptide gamma-gluramyltransferase (cyclizing) (rxn02849), EC 2.3.2.5
   H+ + L-Glutaminyl-peptide => NH3 + 5-Oxoprolyl-peptide  (cytosol)

188. N-Acetylmuramoyl-Ala amidohydrolase (rxn02875), EC 3.5.1.28
   H2O + N-Acetylmuramoyl-Ala <=> L-Alanine + N-Acetyl-D-muramoate  (cytosol)

189. g-glutamyltransferase (rxn09521), EC 2.3.2.2
   L-Alanine + GSH <=> Cys-Gly + 5-L-Glutamyl-L-alanine  (cytosol)

190. N-Acetylmuramoyl-Ala amidohydrolase (rxn14346), EC 3.5.1.28
   H2O + N-Acetylmuramoyl-Ala <=> L-Alanine + N-Acetylmuramate  (cytosol)

191. (S)-4-Amino-5-oxopentanoate:NADP+ 5-oxidoreductase (rxn02990), EC 1.2.1.41
   NADP + Phosphate + L-Glutamate1-semialdehyde <=> NADPH + L-Glutamyl 1-phosphate  (cytosol)

192. Glycodeoxycholate amidohydrolase (rxn03094), EC 3.5.1.24
   H2O + Glycodeoxycholate <=> Glycine + Deoxycholate  (cytosol)

193. Taurodeoxycholate amidohydrolase (rxn03095), EC 3.5.1.24
   H2O + Taurodeoxycholate <=> Taurine + Deoxycholate  (cytosol)

194. 1-(1-Alkenyl)-sn-glycero-3-phosphocholine acylhydrolase (rxn03102), EC 3.1.1.5
   H2O + 1-Alkenylglycerophosphocholine => H+ + Glycerophosphocholine + Alkenate  (cytosol)

195. ATP:L-methione S-adenosyltransferase (rxn03264), EC 2.5.1.6
   H2O + ATP + Selenomethionine <=> Phosphate + PPi + Se-Adenosylselenomethionine  (cytosol)

196. dTDP-6-deoxy-L-mannose:NADP+ 4-oxidoreductase (rxn03269), EC 1.1.1.133
   NADPH + H+ + GDP-4-oxo-L-rhamnose => NADP + GDP-L-rhamnose  (cytosol)

197. rxn03282, EC 1.1.1.1
   NAD + 5beta-Cholestane-3alpha,7alpha,26-triol <=> NADH + H+ + 3alpha,7alpha-Dihydroxy-5beta-cholestan-26-al  (cytosol)

198. Undecaprenyl-diphospho-N-acetylmuramoyl-(N-acetylglucosamine)- (rxn03409), EC 6.3.1.2
   ATP + NH3 + Undecaprenyl-diphospho-N-acetylmuramoyl--N-acetylglucosamine-L-ala-D-glu-meso-2-6-diaminopimeloyl-D-ala-D-ala => ADP + Phosphate + H+ + Undecaprenyl-diphospho-N-acetylmuramoyl-(N-acetylglucosamine)-L-alanyl-D-glutaminyl-meso-2,6-diaminopimeloyl-D-alanyl-D-alanine  (cytosol)

199. Gal-beta1->3GalNAc-beta1->4Gal-beta1->4Glc-beta1->1'Cer (rxn03462), EC 3.2.1.23
   H2O + GA1 => Galactose + GA2  (cytosol)

200. rxn03548, EC 1.1.1.1
   trans-3-Chloro-2-propene-1-ol => 2 H+ + 3-Chloroallyl aldehyde  (cytosol)

201. rxn03549, EC 1.1.1.1
   cis-3-Chloro-2-propene-1-ol => 2 H+ + 3-Chloroallyl aldehyde  (cytosol)